One subsystem of Path2Models BMID000000142372, a genome-scale metabolic model of Staphylococcus aureus 08BA02176: 36 reactions and 26 genes.
The model assigns no subsystems; reactions are grouped by the KEGG pathway of their KEGG reaction, so a group may be only a fragment of its pathway. Arrows are two-way because the pipeline did not curate directions.

reaction | equation | compartment | EC | gene rule | PMID
L-Glutamate:ammonia ligase (ADP-forming) | H(+) + L-glutamine zwitterion + ADP + phosphate ⇌ NH4(+) + ATP + L-glutamate | intracellular | 6.3.1.2 | C248_1343 | -
L-glutamate:NAD+ oxidoreductase (deaminating) | H2O + NAD(+) + L-glutamate ⇌ H(+) + NADH(2-) + NH4(+) + 2-oxoglutarate | intracellular | 1.4.1.2, 1.4.1.3, 1.4.1.4 | C248_0957 or C248_0521 or C248_0522 | -
L-Ornithine:2-oxo-acid aminotransferase | L-ornithinium(1+) + 2-oxoglutarate ⇌ L-glutamic 5-semialdehyde zwitterion + L-glutamate | intracellular | 2.6.1.13 | C248_0174 or C248_0956 | -
L-Glutamate 5-semialdehyde:NAD+ oxidoreductase | H2O + L-glutamic 5-semialdehyde zwitterion + NAD(+) ⇌ 2 H(+) + NADH(2-) + L-glutamate | intracellular | 1.5.1.12 | C248_2612 | -
(S)-1-pyrroline-5-carboxylate:NAD+ oxidoreductase | 2 H2O + (S)-1-pyrroline-5-carboxylate + NAD(+) ⇌ H(+) + NADH(2-) + L-glutamate | intracellular | 1.5.1.-, 1.5.1.12 | C248_2612 | -
(S)-1-pyrroline-5-carboxylate:NADP+ oxidoreductase | 2 H2O + (S)-1-pyrroline-5-carboxylate + NADP(+) ⇌ H(+) + NADPH + L-glutamate | intracellular | 1.5.1.12 | C248_2612 | -
acetyl-CoA:L-glutamate N-acetyltransferase | H(+) + CoA + N-acetyl-L-glutamate(2-) ⇌ acetyl-CoA(4-) + L-glutamate | intracellular | 2.1.4.1, 2.3.1.1 | C248_0172 | -
N2-Acetyl-L-ornithine:L-glutamate N-acetyltransferase | L-ornithinium(1+) + N-acetyl-L-glutamate(2-) ⇌ N(2)-acetyl-L-ornithine zwitterion + L-glutamate | intracellular | 2.3.1.35 | C248_0172 | -
N2-Acetyl-L-ornithine amidohydrolase | H2O + N(2)-acetyl-L-ornithine zwitterion ⇌ L-ornithinium(1+) + acetate | intracellular | 3.5.1.14, 3.5.1.16 | C248_0172 | -
Carbamoyl-phosphate:L-ornithine carbamoyltransferase | H(+) + L-citrulline zwitterion + phosphate ⇌ L-ornithinium(1+) + carbamoyl phosphate(2-) | intracellular | 2.1.3.3 | C248_1195 or C248_2702 | -
L-Arginine amidinohydrolase | H2O + L-argininium(1+) ⇌ L-ornithinium(1+) + urea | intracellular | 3.5.3.1 | C248_2192 | -
L-ornithine ammonia-lyase (cyclizing; L-proline-forming) | L-ornithinium(1+) ⇌ L-proline + NH4(+) | intracellular | 4.3.1.12 | C248_0105 | -
Urea amidohydrolase | 2 H(+) + urea + H2O ⇌ CO(2) + 2 NH4(+) | intracellular | 3.5.1.5 | C248_2327 or C248_2328 or C248_2329 | -
ATP:carbamate phosphotransferase | 2 H(+) + carbamoyl phosphate(2-) + ADP ⇌ CO(2) + NH4(+) + ATP | intracellular | 2.7.2.2 | C248_1196 or C248_2700 | -
Carbon-dioxide:ammonia ligase (ADP-forming,carbamate-phosphorylating) | 3 H(+) + carbamoyl phosphate(2-) + 2 ADP + phosphate ⇌ CO(2) + NH4(+) + H2O + 2 ATP | intracellular | 6.3.4.16 | C248_1196 or C248_2700 | -
L-Arginine iminohydrolase | H2O + L-argininium(1+) ⇌ NH4(+) + L-citrulline zwitterion | intracellular | 3.5.3.15, 3.5.3.6 | C248_2703 or C248_1990 | -
L-Citrulline:L-aspartate ligase (AMP-forming) | H(+) + diphosphate(3-) + AMP + (N(omega)-L-arginino)succinate(1-) ⇌ L-citrulline zwitterion + ATP + L-aspartate(1-) | intracellular | 6.3.4.5 | C248_0962 | -
N-(omega)-Hydroxyarginine,NADPH:oxygen oxidoreductase (nitric-oxide-forming) | H(+) + 2 H2O + 2 L-citrulline zwitterion + 2 nitric oxide + NADP(+) ⇌ 2 H(+) + 2 N(omega)-hydroxyarginine + 2 dioxygen + NADPH | intracellular | 1.14.13.165, 1.14.13.39 | C248_1990 | -
L-Arginine,NADPH:oxygen oxidoreductase (N-(omega)-hydroxyarginine-forming) | H(+) + dioxygen + NADPH + L-argininium(1+) ⇌ H(+) + N(omega)-hydroxyarginine + H2O + NADP(+) | intracellular | 1.14.13.165, 1.14.13.39 | C248_1990 | -
N-acetyl-L-glutamate-5-semialdehyde:NADP+ 5-oxidoreductase (phosphrylating) | H(+) + N-acetyl-L-gamma-glutamyl phosphate(3-) + NADPH ⇌ 2-acetamido-5-oxopentanoate + NADP(+) + phosphate | intracellular | 1.2.1.38 | C248_0173 | -
L-Proline:NADP+ 5-oxidoreductase | 2 H(+) + (S)-1-pyrroline-5-carboxylate + NADPH ⇌ L-proline + NADP(+) | intracellular | 1.5.1.2 | C248_1543 or C248_1812 | -
trans-4-Hydroxy-L-proline:NADP+ 5-oxidoreductase | H(+) + H(+) + NADPH + 1-pyrroline-3-hydroxy-5-carboxylate ⇌ NADP(+) + trans-4-hydroxy-L-proline zwitterion | intracellular | 1.5.1.12, 1.5.1.2 | C248_1543 | -
trans-4-Hydroxy-L-proline:NAD+ 5-oxidoreductase | H(+) + H(+) + NADH(2-) + 1-pyrroline-3-hydroxy-5-carboxylate ⇌ NAD(+) + trans-4-hydroxy-L-proline zwitterion | intracellular | 1.5.1.12, 1.5.1.2 | C248_1543 | -
trans-4-Hydroxy-L-proline:(acceptor) oxidoreductase | H(+) + FADH2 + 1-pyrroline-3-hydroxy-5-carboxylate ⇌ trans-4-hydroxy-L-proline zwitterion + FAD | intracellular | 1.5.-.-, 1.5.1.12, 1.5.99.8 | C248_1543 | -
L-Proline:NAD+ 5-oxidoreductase | H(+) + H(+) + NADH(2-) + (S)-1-pyrroline-5-carboxylate ⇌ L-proline + NAD(+) | intracellular | 1.5.1.2, 1.5.99.8 | C248_1543 or C248_1812 | -
L-1-Pyrroline-3-hydroxy-5-carboxylate:NAD+ oxidoreductase | 2 H2O + NAD(+) + 1-pyrroline-3-hydroxy-5-carboxylate ⇌ H(+) + NADH(2-) + 4-hydroxy-L-glutamate(1-) | intracellular | 1.5.1.-, 1.5.1.12 | C248_2612 | -
L-1-Pyrroline-3-hydroxy-5-carboxylate:NADP+ oxidoreductase | 2 H2O + NADP(+) + 1-pyrroline-3-hydroxy-5-carboxylate ⇌ H(+) + 4-hydroxy-L-glutamate(1-) + NADPH | intracellular | 1.5.1.12 | C248_2612 | -
L-erythro-4-Hydroxyglutamate:NAD+ oxidoreductase | H2O + L-4-hydroxyglutamate semialdehyde + NAD(+) ⇌ 2 H(+) + NADH(2-) + 4-hydroxy-L-glutamate(1-) | intracellular | 1.5.1.12, 1.5.99.8 | C248_2612 or C248_1812 | -
D-Aspartate:2-oxoglutarate aminotransferase | 4-hydroxy-L-glutamate(1-) + oxaloacetate ⇌ D-4-hydroxy-2-oxoglutarate + D-aspartate(1-) | intracellular | 2.6.1.21 | C248_1797 | -
L-erythro-4-hydroxyglutamate:2-oxoglutarate aminotransferase | 2-oxoglutarate + 4-hydroxy-L-glutamate(1-) ⇌ L-glutamate + D-4-hydroxy-2-oxoglutarate | intracellular | 2.6.1.1, 2.6.1.23 | C248_1797 | -
L-Glutamine amidohydrolase | H2O + L-glutamine zwitterion ⇌ NH4(+) + L-glutamate | intracellular | 1.4.1.13, 1.4.7.1, 3.5.1.2, 3.5.1.38, 4.3.3.6, 6.3.5.4, 6.3.5.5 | C248_1343 | -
L-Glutamate:NADP+ oxidoreductase (deaminating) | H2O + NADP(+) + L-glutamate ⇌ H(+) + NH4(+) + 2-oxoglutarate + NADPH | intracellular | 1.4.1.13, 1.4.1.2, 1.4.1.3, 1.4.1.4 | C248_0521 or C248_0522 or C248_0957 | -
L-proline:(acceptor) oxidoreductase | H(+) + AH2 + (S)-1-pyrroline-5-carboxylate ⇌ L-proline + an oxidized electron acceptor | intracellular | 1.5.99.8 | C248_1812 or C248_1543 | -
L-Arginine,NADPH:oxygen oxidoreductase (nitric-oxide-forming) | 4 H2O + 2 L-citrulline zwitterion + 2 nitric oxide + 3 NADP(+) ⇌ H(+) + 4 dioxygen + 3 NADPH + 2 L-argininium(1+) | intracellular | 1.14.13.165, 1.14.13.39 | C248_1990 or C248_2703 | -
2-(Nomega-L-arginino)succinate arginine-lyase (fumarate-forming) | L-argininium(1+) + fumarate(2-) ⇌ (N(omega)-L-arginino)succinate(1-) | intracellular | 4.3.2.1 | C248_0961 | -
ATP:N-acetyl-L-glutamate 5-phosphotransferase | ATP + N-acetyl-L-glutamate(2-) ⇌ N-acetyl-L-gamma-glutamyl phosphate(3-) + ADP | intracellular | 2.7.2.8 | C248_0171 | -

Genes: C248_2327, C248_2328, C248_2329, C248_1196, C248_2700, C248_0962, C248_0961, C248_0957, C248_0521, C248_0522, C248_1343, C248_2612, C248_1195, C248_2702, C248_2192, C248_0172, C248_0171, C248_0173, C248_0174, C248_0956, C248_1543, C248_1812, C248_1797, C248_1990, C248_2703, C248_0105

Subsystem: Arginine and proline metabolism